A KEGG organism pathway
Organism: Neisseria meningitidis WUE 2594 (serogroup A) (Prokaryotes > Bacteria > Betaproteobacteria > Neisseria)
Derived from the reference map by orthology, which does not show that the pathway is active here.

## Reaction sequence 1
Step 1: L-Serine <=> O-Acetyl-L-serine. L-Serine + Acetyl-CoA <=> O-Acetyl-L-serine + CoA (R00586, EC 2.3.1.30). Catalysed by serine O-acetyltransferase: cysE (NMAA_0403).
Step 2: O-Acetyl-L-serine + Hydrogen sulfide => L-Cysteine. O-Acetyl-L-serine + Hydrogen sulfide <=> L-Cysteine + Acetate (R00897, EC 2.5.1.47). Catalysed by cysteine synthase: cysK (NMAA_0595).

## Reaction sequence 2 (genes listed for only part of it)
Step 1: L-Aspartate => 4-Phospho-L-aspartate. ATP + L-Aspartate <=> ADP + 4-Phospho-L-aspartate (R00480, EC 2.7.2.4). Catalysed by aspartate kinase: lysC (NMAA_1196).
Step 2: 4-Phospho-L-aspartate => L-Aspartate 4-semialdehyde. L-Aspartate 4-semialdehyde + Orthophosphate + NADP+ <=> 4-Phospho-L-aspartate + NADPH + H+ (R02291, EC 1.2.1.11). Catalysed by aspartate-semialdehyde dehydrogenase: asd (NMAA_0078).
Step 3: L-Aspartate 4-semialdehyde <=> L-Homoserine. L-Homoserine + NAD+ <=> L-Aspartate 4-semialdehyde + NADH + H+ (R01773, EC 1.1.1.3). Catalysed by homoserine dehydrogenase: hom (NMAA_0941). Alternatively: L-Homoserine + NADP+ <=> L-Aspartate 4-semialdehyde + NADPH + H+ (R01775, EC 1.1.1.3). Catalysed by homoserine dehydrogenase: hom.
Step 4: L-Homoserine <=> O-Succinyl-L-homoserine. Succinyl-CoA + L-Homoserine <=> CoA + O-Succinyl-L-homoserine (R01777, EC 2.3.1.46). Catalysed by homoserine O-acetyltransferase/O-succinyltransferase: metX (NMAA_0738).
Step 5: O-Succinyl-L-homoserine => L-Cystathionine. O-Succinyl-L-homoserine + L-Cysteine <=> L-Cystathionine + Succinate (R03260, EC 2.5.1.48). Catalysed by cystathionine gamma-synthase: metC (NMAA_0632).
Step 6: From the product of step 3: L-Homoserine => O-Phospho-L-homoserine. Reaction R01771. No gene is listed for this step.
Step 7: O-Phospho-L-homoserine => L-Cystathionine. Reaction R13363. No gene is listed for this step.
Step 8: L-Cystathionine => L-Homocysteine. Reaction R01286. No gene is listed for this step.
Step 9: L-Homocysteine => L-Methionine. 5-Methyltetrahydropteroyltri-L-glutamate + L-Homocysteine <=> Tetrahydropteroyltri-L-glutamate + L-Methionine (R04405, EC 2.1.1.14). Catalysed by 5-methyltetrahydropteroyltriglutamate--homocysteine methyltransferase: metE (NMAA_0742).

## Reaction sequence 3 (genes listed for only part of it)
Step 1: L-Methionine => S-Adenosyl-L-methionine. Orthophosphate + Diphosphate + S-Adenosyl-L-methionine <=> ATP + L-Methionine + H2O (R00177, EC 2.5.1.6). Catalysed by S-adenosylmethionine synthetase: metK (NMAA_0343).
Step 2: S-Adenosyl-L-methionine => S-Adenosyl-L-homocysteine. Reaction R10404. No gene is listed for this step.
Step 3: S-Adenosyl-L-homocysteine => S-Ribosyl-L-homocysteine. S-Adenosyl-L-homocysteine + H2O <=> S-Ribosyl-L-homocysteine + Adenine (R00194, EC 3.2.2.9). Catalysed by adenosylhomocysteine nucleosidase: pfs (NMAA_0599).
Step 4: S-Ribosyl-L-homocysteine => L-Homocysteine. S-Ribosyl-L-homocysteine <=> (S)-4,5-Dihydroxypentane-2,3-dione + L-Homocysteine (R01291, EC 4.4.1.21). Catalysed by S-ribosylhomocysteine lyase: luxS (NMAA_0173).
Step 5: L-Homocysteine => L-Cystathionine. Reaction R10305. No gene is listed for this step.
Step 6: L-Cystathionine <=> L-Cysteine. Reaction R01001. No gene is listed for this step.

## Further reactions
- S-Adenosylmethioninamine => 5'-Methylthioadenosine. S-Adenosylmethioninamine + Putrescine <=> 5'-Methylthioadenosine + Spermidine (R01920, EC 2.5.1.16). Catalysed by spermidine synthase: speE (NMAA_0694).
- 5'-Methylthioadenosine => 5-Methylthio-D-ribose. 5'-Methylthioadenosine + H2O <=> Adenine + 5-Methylthio-D-ribose (R01401, EC 3.2.2.9). Catalysed by adenosylhomocysteine nucleosidase: pfs.
- 5'-Methylthioadenosine => S-Methyl-5-thio-D-ribose 1-phosphate. 5'-Methylthioadenosine + Orthophosphate <=> Adenine + S-Methyl-5-thio-D-ribose 1-phosphate (R01402, EC 2.4.2.28). Catalysed by purine-nucleoside/S-methyl-5'-thioadenosine phosphorylase / adenosine deaminase: NMAA_0542.
- 4-Methylthio-2-oxobutanoic acid => L-Methionine. 4-Methylthio-2-oxobutanoic acid + L-Glutamate <=> L-Methionine + 2-Oxoglutarate (R07396, EC 2.6.1.57). Catalysed by aromatic-amino-acid transaminase: tyrB (NMAA_1395).
- S-Adenosyl-L-methionine => S-Adenosyl-L-homocysteine. S-Adenosyl-L-methionine + DNA cytosine <=> S-Adenosyl-L-homocysteine + 5-Methylcytosine in DNA (R04858, EC 2.1.1.37). Catalysed by DNA (cytosine-5)-methyltransferase 1: NMAA_0142, NMAA_1023, NMAA_0654.
- L-Homoserine => O-Acetyl-L-homoserine. Acetyl-CoA + L-Homoserine <=> CoA + O-Acetyl-L-homoserine (R01776, EC 2.3.1.31). Catalysed by homoserine O-acetyltransferase/O-succinyltransferase: metX.
- O-Acetyl-L-homoserine => L-Homocysteine. O-Acetyl-L-homoserine + Thiosulfate + Thioredoxin + H+ <=> L-Homocysteine + Sulfite + Thioredoxin disulfide + Acetate (R02026). Catalysed by cystathionine gamma-synthase: metC.
- O-Acetyl-L-homoserine => L-Cystathionine. O-Acetyl-L-homoserine + L-Cysteine <=> L-Cystathionine + Acetate (R03217, EC 2.5.1.48). Catalysed by cystathionine gamma-synthase: metC.
- O-Succinyl-L-homoserine => 2-Oxobutanoate. O-Succinyl-L-homoserine + H2O <=> 2-Oxobutanoate + Succinate + Ammonia (R00999, EC 2.5.1.48). Catalysed by cystathionine gamma-synthase: metC.
- 2-Oxobutanoate <=> (S)-2-Aminobutanoate. (S)-2-Aminobutanoate + 2-Oxoglutarate <=> 2-Oxobutanoate + L-Glutamate (R10991, EC 2.6.1.42). Catalysed by branched-chain amino acid aminotransferase: NMAA_1652.
- (S)-2-Aminobutanoate => gamma-L-Glutamyl-L-2-aminobutyrate. ATP + L-Glutamate + (S)-2-Aminobutanoate <=> ADP + Orthophosphate + gamma-L-Glutamyl-L-2-aminobutyrate (R10993, EC 6.3.2.2). Catalysed by glutamate---cysteine ligase: NMAA_0984.
- gamma-L-Glutamyl-L-2-aminobutyrate => Ophthalmate. ATP + gamma-L-Glutamyl-L-2-aminobutyrate + Glycine <=> ADP + Orthophosphate + Ophthalmate (R10994, EC 6.3.2.3). Catalysed by glutathione synthase: gshB (NMAA_1240).
- O-Succinyl-L-homoserine => L-Homocysteine. O-Succinyl-L-homoserine + Hydrogen sulfide <=> L-Homocysteine + Succinate (R01288, EC 2.5.1.48, 2.5.1.-). Catalysed by cystathionine gamma-synthase: metC; O-succinylhomoserine sulfhydrylase: metZ (NMAA_1282).
- 3-Sulfino-L-alanine => 3-Sulfinylpyruvate. 3-Sulfino-L-alanine + 2-Oxoglutarate <=> 3-Sulfinylpyruvate + L-Glutamate (R02619, EC 2.6.1.1). Catalysed by aspartate aminotransferase: aspC (NMAA_0383).
- L-Cysteine <=> Mercaptopyruvate. L-Cysteine + 2-Oxoglutarate <=> Mercaptopyruvate + Glutamate (R00896, EC 2.6.1.1). Catalysed by aspartate aminotransferase: aspC.
- L-Cysteate <=> 3-Sulfopyruvate. L-Cysteate + 2-Oxoglutarate <=> 3-Sulfopyruvate + L-Glutamate (R02433, EC 2.6.1.1). Catalysed by aspartate aminotransferase: aspC.
- L-Serine => Dehydroalanine. L-Serine <=> Dehydroalanine + H2O (R00590, EC 4.3.1.17). Catalysed by L-serine dehydratase: sda (NMAA_1770).
- O-Phospho-L-serine <=> 3-Phosphonooxypyruvate. O-Phospho-L-serine + 2-Oxoglutarate <=> 3-Phosphonooxypyruvate + L-Glutamate (R04173, EC 2.6.1.52). Catalysed by phosphoserine aminotransferase: serC (NMAA_1357).
- O-Phospho-L-serine => L-Cysteine. O-Phospho-L-serine + Hydrogen sulfide <=> L-Cysteine + Orthophosphate (R07274, EC 2.5.1.47). Catalysed by cysteine synthase: cysK.
- L-Methionine S-oxide => L-Methionine. L-Methionine + Thioredoxin disulfide + H2O <=> L-Methionine S-oxide + Thioredoxin (R02025, EC 1.8.4.14). Catalysed by L-methionine (R)-S-oxide reductase: NMAA_0266.

This pathway is Cysteine and methionine metabolism - Neisseria meningitidis WUE 2594 (serogroup A).
KEGG pathway nmw00270
Class: Metabolism > Amino acid metabolism

Cysteine and methionine are sulfur-containing amino acids. Cysteine is synthesized from serine through different pathways in different organism groups. In bacteria and plants, cysteine is converted from serine (via acetylserine) by transfer of hydrogen sulfide. In animals, methionine-derived homocysteine is used as sulfur source and its condensation product with serine (cystathionine) is converted to cysteine. Cysteine is metabolized to pyruvate in multiple routes. Methionine is an essential amino acid, which animals cannot synthesize. In bacteria and plants, methionine is synthesized from aspartate. S-Adenosylmethionine (SAM), synthesized from methionine and ATP, is a methyl group donor in many important transfer reactions including DNA methylation for regulation of gene expression. SAM may also be used to regenerate methionine in the methionine salvage pathway.

## Modules complete in this genome
- Cysteine biosynthesis, serine => cysteine (M00021)
